Cardiolipin Biosynthesis CL(10:0/12:0/23:1(11Z)/25:1(11Z)) (SMP0003181, PW003979)

Organism: Saccharomyces cerevisiae
Category: Metabolite Pathway / Metabolic

Description:
The biosynthesis of cardiolipin (CL) begins in the endoplasmic reticulum. Glycerone phosphate interacts with an NADPH resulting in the release of NADP and glycerol 3-phosphate. Glycerol 3-phosphate reacts with glycerol-3-phosphate O-acyltransferase resulting in the release of 1-acyl-sn-glycerol 3-phosphate (lysophosphatidic acid or LysoPA). The resulting compound reacts with an acyl-CoA via lysophosphatidate acyltransferase, resulting in the release of a phosphatidic acid (PA or 1,2-diacyl-sn-glycerol 3-phosphate). Phosphatidic acid is transported to the mitochondrial outer membrane. Once in, it gets transported into the mitochondrial inner membrane. The phosphatidic acid reacts with cytidine triphosphate through a phosphatidate cytidyltransferase resulting in the release of a CDP-diacylglycerol (CDP-DG). The resulting compound reacts with a glycerol 3-phosphate through a CDP-diacylglycerol-glycerol-3-phosphate 3-phosphatidyltransferase resulting in the release of cytidine monophosphate and phosphatidylglycerophosphate (PGP). PGP reacts with phosphatidylglycerophosphatase GEP4 resulting in the release of phosphatidylglycerol (PG). PG reacts with a CDP-DG through a cardiolipin synthase resulting in the release of CL and cytidine monophosphate. Cardiolipin remodelling begins with the removal of an acyl chain to form 1-monolysocardiolipin (1-MLCL) via the lipase Cld1p. This is followed by the enzyme Taz1p transferring an acyl chain from a phospholipid (e.g. phosphatidylcholine) to reform cardiolipin.

Reactions:
1. Hydrogen Ion + Glycerone phosphate + NADPH => NADP + Glycerol 3-phosphate
2. (2E)-Hexadecenoyl-CoA + Glycerol 3-phosphate => Coenzyme A + 1-palmitoylglycerol 3-phosphate; enzyme: Glycerol-3-phosphate O-acyltransferase (GPT2, SCT1)
3. Palmityl-CoA + 1-palmitoylglycerol 3-phosphate => Coenzyme A + PA(10:0/12:0); enzyme: oleoyl-CoA: lysophosphatidate acyltransferase (LOA1, ALE1, TGL4, SLC1, TGL5)
4. Transport: PA(10:0/12:0) [Endoplasmic Reticulum] => PA(10:0/12:0) [Mitochondrial Outer Membrane]; transporter: ERMES COMPLEX (MMM1, MDM12, MDM10, MDM34)
5. Transport: PA(10:0/12:0) [Mitochondrial Outer Membrane] => PA(10:0/12:0) [Inner Membrane]; transporter: Ups1/Mdm35p heterodimer (UPS1, MDM35)
6. PA(10:0/12:0) + Cytidine triphosphate + Hydrogen Ion => CDP-DG(10:0/12:0) + Pyrophosphate; enzyme: Phosphatidate cytidylyltransferase (CDS1, TAM41); EC 2.7.7.41
7. CDP-DG(10:0/12:0) + Glycerol 3-phosphate => Cytidine monophosphate + PGP(16:0/16:0) + Hydrogen Ion; enzyme: CDP-diacylglycerol--glycerol-3-phosphate 3-phosphatidyltransferase (PGS1); EC 2.7.8.5
8. Water + PGP(16:0/16:0) => PG(16:0/16:0) + Phosphate; enzyme: Phosphatidylglycerophosphatase GEP4, mitochondrial (GEP4); EC 3.1.3.27
9. PG(16:0/16:0) + CDP-DG(23:1(11Z)/25:1(11Z)) => Cytidine monophosphate + CL(10:0/12:0/23:1(11Z)/25:1(11Z)) + Hydrogen Ion; enzyme: Cardiolipin synthase (CMP-forming) (CRD1); EC 2.7.8.41
10. CL(10:0/12:0/23:1(11Z)/25:1(11Z)) => CL(10:0/12:0/23:1(11Z)/25:1(11Z)) (the change is not specified)
11. CL(10:0/12:0/23:1(11Z)/25:1(11Z)) => 1-MLCL(0:0/16:0/16:0/16:0); enzyme: lipase Cldp1 (CENPK1137D_3078)
12. 1-MLCL(0:0/16:0/16:0/16:0) => 2-MLCL(16:0/16:0/16:0/0:0)
13. 2-MLCL(16:0/16:0/16:0/0:0) => 2-MLCL(16:0/16:0/16:0/0:0) (the change is not specified)
14. 2-MLCL(16:0/16:0/16:0/0:0) => CL(10:0/12:0/23:1(11Z)/25:1(11Z)); enzyme: transacylase Taz1p (CENPK1137D_1833)

Proteins:
Glycerol-3-phosphate O-acyltransferase 2 (GPT2, P36148); Glycerol-3-phosphate O-acyltransferase 1 (SCT1, P32784); acyl-CoA:lyso-phospholipid acyltransferase (ALE1, Q08548); Probable 1-acyl-sn-glycerol-3-phosphate acyltransferase (SLC1, P33333); Lipase 4 (TGL4, P36165); Lysophosphatidic acid:oleoyl-CoA acyltransferase 1 (LOA1, Q06508); Lipase 5 (TGL5, Q12043); CDP-diacylglycerol--glycerol-3-phosphate 3-phosphatidyltransferase (PGS1, P25578); Phosphatidate cytidylyltransferase, mitochondrial (TAM41, P53230); Phosphatidylglycerophosphatase GEP4, mitochondrial (GEP4, P38812); Protein UPS1, mitochondrial (UPS1, Q05776); Mitochondrial distribution and morphology protein 34 (MDM34, P53083); Phosphatidate cytidylyltransferase (CDS1, P38221); Mitochondrial distribution and morphology protein 35 (MDM35, O60200); Maintenance of mitochondrial morphology protein 1 (MMM1, P41800); Mitochondrial distribution and morphology protein 10 (MDM10, P18409); Mitochondrial distribution and morphology protein 12 (MDM12, Q92328); Cardiolipin synthase (CMP-forming) (CRD1, Q07560); lipase Cldp1 (CENPK1137D_3078, N1P9W4); transacylase Taz1p (CENPK1137D_1833, N1NWI7)

Metabolites:
(2E)-Hexadecenoyl-CoA; 1-MLCL(0:0/16:0/16:0/16:0); 1-palmitoylglycerol 3-phosphate; 2-MLCL(16:0/16:0/16:0/0:0); CDP-DG(10:0/12:0); CDP-DG(23:1(11Z)/25:1(11Z)); CL(10:0/12:0/23:1(11Z)/25:1(11Z)); Coenzyme A; Cytidine monophosphate; Cytidine triphosphate; Glycerol 3-phosphate; Glycerone phosphate; Hydrogen Ion; NADP; NADPH; PA(10:0/12:0); PG(16:0/16:0); PGP(16:0/16:0); Palmityl-CoA; Phosphate; Pyrophosphate; Water

References:
PMID 8196651, PMID 7961476, PMID 15210723, PMID 7476212, PMID 8789261, PMID 9169874, PMID 11544256, PMID 8196765, PMID 24374639, PMID 7608137, PMID 1332308, PMID 8972579, PMID 8203164